# Cardiolipin Biosynthesis CL(i-15:0/17:0/22:0/23:0) (SMP0317733, PW323400)

Organism: Mus musculus
Category: Metabolite Pathway / Metabolic
Propagated by homology from PW239426

## Summary
Cardiolipin (CL) is an important component of the inner mitochondrial membrane where it constitutes about 20% of the total lipid composition. It is essential for the optimal function of numerous enzymes that are involved in mitochondrial energy metabolism (Wikipedia). Cardiolipin biosynthesis occurs mainly in the mitochondria, but there also exists an alternative synthesis route for CDP-diacylglycerol that takes place in the endoplasmic reticulum. This second route may supplement this pathway. All membrane-localized enzymes are coloured dark green in the image. First, dihydroxyacetone phosphate (or glycerone phosphate) from glycolysis is used by the cytosolic enzyme glycerol-3-phosphate dehydrogenase [NAD(+)] to synthesize sn-glycerol 3-phosphate. Second, the mitochondrial outer membrane enzyme glycerol-3-phosphate acyltransferase esterifies an acyl-group to the sn-1 position of sn-glycerol 3-phosphate to form 1-acyl-sn-glycerol 3-phosphate (lysophosphatidic acid or LPA). Third, the enzyme 1-acyl-sn-glycerol-3-phosphate acyltransferase converts LPA into phosphatidic acid (PA or 1,2-diacyl-sn-glycerol 3-phosphate) by esterifying an acyl-group to the sn-2 position of the glycerol backbone. PA is then transferred to the inner mitochondrial membrane to continue cardiolipin synthesis. Fourth, magnesium-dependent phosphatidate cytidylyltransferase catalyzes the conversion of PA into CDP-diacylglycerol. Fifth, CDP-diacylglycerol--glycerol-3-phosphate 3-phosphatidyltransferase synthesizes phosphatidylglycerophosphate (PGP). Sixth, phosphatidylglycerophosphatase and protein-tyrosine phosphatase dephosphorylates PGP to form phosphatidylglycerol (PG). Last, cardiolipin synthase catalyzes the synthesis of cardiolipin by transferring a phosphatidyl group from a second CDP-diacylglycerol to PG. It requires a divalent metal cation cofactor.

## Reactions among these elements
1. Dihydroxyacetone phosphate + NADH => Glycerol 3-phosphate + NAD; catalysed by Glycerol-3-phosphate dehydrogenase [NAD(+)], cytoplasmic (Gpd1)
2. Isopentadecanoyl-CoA + Glycerol 3-phosphate => Coenzyme A + LysoPA(i-15:0/0:0); catalysed by Glycerol-3-phosphate acyltransferase

## Proteins
Glycerol-3-phosphate dehydrogenase [NAD(+)], cytoplasmic (Gpd1, P13707); Glycerol-3-phosphate dehydrogenase [NAD(+)], cytoplasmic (Gpd1, Q5DTS5); 1-Acyl-sn-glycerol-3-phosphate acyltransferase epsilon (Agpat5, Q9D1E8); 1-acyl-sn-glycerol-3-phosphate acyltransferase epsilon (Agpat5, Q8CGN6); Phosphatidate cytidylyltransferase 2 (Cds2, Q99L43); Phosphatidate cytidylyltransferase 2 (Cds2, Q6NSU1); CDP-diacylglycerol--glycerol-3-phosphate 3-phosphatidyltransferase, mitochondrial (Pgs1, Q8BHF7); CDP-diacylglycerol--glycerol-3-phosphate 3-phosphatidyltransferase, mitochondrial (Pgs1, Q8R4R7); Phosphatidylglycerophosphatase and protein-tyrosine phosphatase 1 (Ptpmt1, Q66GT5); Phosphatidylglycerophosphatase and protein-tyrosine phosphatase 1 (Ptpmt1, Q9D622); Glycerol-3-phosphate acyltransferase; Cardiolipin synthase

## Genes in the diagram
Gpam, Crls1

## Metabolites
Coenzyme A; Cytidine monophosphate; Cytidine triphosphate; Dihydroxyacetone phosphate; Glycerol 3-phosphate; Heptadecanoyl-CoA; Hydrogen Ion; Isopentadecanoyl-CoA; LysoPA(i-15:0/0:0); NAD; NADH; PG(16:0/16:0); Phosphate; Pyrophosphate; Water

## References
PMID 3027100, PMID 3755721, PMID 3015943, PMID 1721057, PMID 16682971, PMID 16141072